Pentose and glucuronate interconversions - Escherichia coli O157:H7 EDL933 (EHEC)
KEGG pathway ece00040
Organism: Escherichia coli O157:H7 EDL933 (EHEC) (Prokaryotes > Bacteria > Enterobacteria > Escherichia)
Projected from a reference pathway through KEGG orthologs, so not all of it need apply to this organism.
Class: Metabolism > Carbohydrate metabolism

## Glucuronate degradation, glucuronate => pyruvate + glyceraldehyde-3P (module M00061, complete in this genome)
(1) D-Glucuronate <=> D-Fructuronate (R01482, EC 5.3.1.12). Catalysed by glucuronate isomerase: uxaC (Z4445).
(2) D-Fructuronate <=> D-Mannonate. D-Mannonate + NAD+ <=> D-Fructuronate + NADH + H+ (R02454, EC 1.1.1.57). Catalysed by fructuronate reductase: ydfI (Z2155), uxuB (Z5921).
(3) D-Mannonate <=> 2-Dehydro-3-deoxy-D-gluconate. D-Mannonate <=> 2-Dehydro-3-deoxy-D-gluconate + H2O (R05606, EC 4.2.1.8). Catalysed by mannonate dehydratase: uxuA (Z5920).
(4) 2-Dehydro-3-deoxy-D-gluconate <=> 2-Dehydro-3-deoxy-6-phospho-D-gluconate. ATP + 2-Dehydro-3-deoxy-D-gluconate <=> ADP + 2-Dehydro-3-deoxy-6-phospho-D-gluconate (R01541, EC 2.7.1.45). Catalysed by 2-dehydro-3-deoxygluconokinase: kdgK (Z4940).
(5) 2-Dehydro-3-deoxy-6-phospho-D-gluconate <=> Pyruvate + D-Glyceraldehyde 3-phosphate. 2-Dehydro-3-deoxy-6-phospho-D-gluconate <=> D-Glyceraldehyde 3-phosphate + Pyruvate (R05605, EC 4.1.2.14). Catalysed by 2-dehydro-3-deoxyphosphogluconate aldolase / (4S)-4-hydroxy-2-oxoglutarate aldolase: eda (Z2902).

## Galacturonate degradation, bacteria, galacturonate => pyruvate + glyceraldehyde-3P (module M00631, complete in this genome)
(1) D-Galacturonate <=> D-Tagaturonate (R01983, EC 5.3.1.12). Catalysed by glucuronate isomerase: uxaC.
(2) D-Tagaturonate => D-Altronate. D-Altronate + NAD+ <=> D-Tagaturonate + NADH + H+ (R02555, EC 1.1.1.58). Catalysed by tagaturonate reductase: uxaB (Z2184).
(3) D-Altronate => 2-Dehydro-3-deoxy-D-gluconate. D-Altronate <=> 2-Dehydro-3-deoxy-D-gluconate + H2O (R01540, EC 4.2.1.7). Catalysed by altronate hydrolase: uxaA (Z4444).
(4) 2-Dehydro-3-deoxy-D-gluconate <=> 2-Dehydro-3-deoxy-6-phospho-D-gluconate. Reaction R01541 (kdgK), as in step 4 of module M00061.
(5) 2-Dehydro-3-deoxy-6-phospho-D-gluconate <=> Pyruvate + D-Glyceraldehyde 3-phosphate. Reaction R05605 (eda), as in step 5 of module M00061.

## Further reactions
- UDP-glucose <=> UDP-glucuronate. UDP-glucose + H2O + 2 NAD+ <=> UDP-glucuronate + 2 NADH + 2 H+ (R00286, EC 1.1.1.22). Catalysed by UDPglucose 6-dehydrogenase: ugd (Z3190).
- beta-D-Glucuronoside => D-Glucuronate. H2O + beta-D-Glucuronoside <=> D-Glucuronate + Alcohol (R01478, EC 3.2.1.31). Catalysed by beta-glucuronidase: uidA_1 (Z2621).
- Xylitol <=> D-Xylulose. Xylitol + NAD+ <=> D-Xylulose + NADH + H+ (R01896, EC 1.1.1.14). Catalysed by L-iditol 2-dehydrogenase: ydjJ (Z2812).
- D-Xylulose <=> D-Xylulose 5-phosphate. ATP + D-Xylulose <=> ADP + D-Xylulose 5-phosphate (R01639, EC 2.7.1.17). Catalysed by xylulokinase: xylB (Z4989).
- Pectin => Pectate. Pectin + n H2O <=> n Methanol + Pectate (R02362, EC 3.1.1.11). Catalysed by pectinesterase: ybhC (Z0943).
- D-Glucose 1-phosphate => UDP-glucose. UTP + D-Glucose 1-phosphate <=> Diphosphate + UDP-glucose (R00289, EC 2.7.7.9). Catalysed by UTP--glucose-1-phosphate uridylyltransferase: galU (Z2012), galF (Z3205).
- 3-Dehydro-L-gulonate 6-phosphate => L-Xylulose 5-phosphate. 3-Dehydro-L-gulonate 6-phosphate + H+ <=> L-Xylulose 5-phosphate + CO2 (R07125, EC 4.1.1.85). Catalysed by 3-dehydro-L-gulonate-6-phosphate decarboxylase: sgaH (Z5805).
- L-Xylulose <=> L-Xylulose 1-phosphate. ATP + L-Xylulose <=> ADP + L-Xylulose 1-phosphate (R01902, EC 2.7.1.5). Catalysed by rhamnulokinase: rhaB (Z5448).
- L-Xylulose 1-phosphate <=> Glycerone phosphate + Glycolaldehyde (R01785, EC 4.1.2.19). Catalysed by rhamnulose-1-phosphate aldolase: rhaD (Z5446).
- D-Xylose <=> D-Xylulose (R01432, EC 5.3.1.5). Catalysed by xylose isomerase: xylA (Z4990).
- D-Xylulose <=> D-Lyxose (R01898, EC 5.3.1.15). Catalysed by D-lyxose ketol-isomerase: Z5688.
- 5-Dehydro-4-deoxy-D-glucuronate <=> (4S)-4,6-Dihydroxy-2,5-dioxohexanoate (R04383, EC 5.3.1.17). Catalysed by 4-deoxy-L-threo-5-hexosulose-uronate ketol-isomerase: kduI (Z4163).
- 2-Dehydro-3-deoxy-D-gluconate <=> (4S)-4,6-Dihydroxy-2,5-dioxohexanoate. 2-Dehydro-3-deoxy-D-gluconate + NAD+ <=> (4S)-4,6-Dihydroxy-2,5-dioxohexanoate + NADH + H+ (R01542, EC 1.1.1.127). Catalysed by 2-dehydro-3-deoxy-D-gluconate 5-dehydrogenase: kduD (Z4162).
- D-Ribulose 5-phosphate <=> D-Xylulose 5-phosphate (R01529, EC 5.1.3.1). Catalysed by ribulose-phosphate 3-epimerase: rpe (Z4739).
- D-Arabinose <=> D-Ribulose (R01577, EC 5.3.1.3). Catalysed by L-fucose/D-arabinose isomerase: fucI (Z4119).
- D-Ribulose <=> D-Ribulose 5-phosphate. ATP + D-Ribulose <=> ADP + D-Ribulose 5-phosphate (R01526, EC 2.7.1.16). Catalysed by L-ribulokinase: araB (Z0072).
- D-Ribulose => D-Ribulose 1-phosphate. ATP + D-Ribulose <=> ADP + D-Ribulose 1-phosphate (R12695, EC 2.7.1.51). Catalysed by L-fuculokinase: fucK (Z4120).
- D-Ribulose 1-phosphate <=> Glycerone phosphate + Glycolaldehyde (R12696, EC 4.1.2.17). Catalysed by L-fuculose-phosphate aldolase: fucA (Z4117).
- L-Arabinose <=> L-Ribulose (R01761, EC 5.3.1.4). Catalysed by L-arabinose isomerase: araA (Z0070).
- L-Ribulose <=> L-Ribulose 5-phosphate. ATP + L-Ribulose <=> ADP + L-Ribulose 5-phosphate (R02439, EC 2.7.1.16). Catalysed by L-ribulokinase: araB.
- L-Ribulose 5-phosphate <=> L-Xylulose 5-phosphate (R03244, EC 5.1.3.22). Catalysed by L-ribulose-5-phosphate 3-epimerase: sgaU (Z5806).
- L-Ribulose 5-phosphate <=> D-Xylulose 5-phosphate (R05850, EC 5.1.3.4). Catalysed by L-ribulose-5-phosphate 4-epimerase: araD (Z0069), sgaE (Z5807).

## Modules complete in this genome
- Glucuronate degradation, glucuronate => pyruvate + glyceraldehyde-3P (M00061)
- Galacturonate degradation, bacteria, galacturonate => pyruvate + glyceraldehyde-3P (M00631)
